One subsystem of AGORA2 Escherichia coli KTE207, a genome-scale metabolic model of Escherichia coli KTE207, version 2.01: 5 reactions and 6 genes.

reaction | equation | compartment | EC | gene rule | PMID
6-phospho-3-hexuloisomerase | D-arabino-6-Phospho-hex-3-ulose ⇌ D-Fructose 6-phosphate | cytosol | 5.3.1.27 | WP_000339041.1 or (A15O_RS01495 or WP_001149592.1) | -
alpha,beta-Dihydroxyethyl-TPP:formaldehyde glycolaldehydetransferase | alpha,beta-Dihydroxyethyl-ThDP + formaldehyde ⇌ glycerone + H+ + Thiamine diphosphate | cytosol | - | WP_000006816.1 | -
D-Xylulose-5-phosphate:formaldehyde glycolaldehydetransferase | formaldehyde + D-xylulose 5-phosphate(2-) ⇌ glycerone + Glyceraldehyde 3-phosphate | cytosol | - | WP_000006816.1 | -
formaldehyde dehydrogenase | hydroxymethylglutathione + NAD+ ⇌ S-formylglutathionate(1-) + H+ + NADH | cytosol | 1.1.1, 1.1.1.284 | WP_000842109.1 or A15O_RS17805 | -
S-(hydroxymethyl)glutathione:NADP+ oxidoreductase | S-(hydroxymethyl)glutathione(1-) + NADP+ ⇌ S-formylglutathionate(1-) + H+ + NADPH | cytosol | 1.1.1.284 | WP_000842109.1 or A15O_RS17805 | -

Genes: WP_000339041.1, A15O_RS01495, WP_001149592.1, WP_000006816.1, WP_000842109.1, A15O_RS17805

Subsystem: Methane metabolism